One subsystem of GCA_000026225.1 (dienerlab/2026_strain_course), a genome-scale metabolic model of an organism or community that the file does not name: 33 reactions and 15 genes.

1. Succinyl-CoA:acetyl-CoA C-acyltransferase, EC 2.3.1.16, 2.3.1.9
   CoA + 3-Oxoadipyl-CoA => Acetyl-CoA + Succinyl-CoA  (cytosol)
   Genes: CU928158_2_1505 or CU928158_2_1539 or CU928158_2_2641 or CU928158_2_3449 or CU928158_2_759 or CU928158_2_870
   KEGG R00829; MetaNetX MNXR94967

2. Acetyl-CoA:acetyl-CoA C-acetyltransferase, EC 2.3.1.16, 2.3.1.9
   2 Acetyl-CoA <=> CoA + Acetoacetyl-CoA  (cytosol)
   Genes: CU928158_2_1505 or CU928158_2_1539 or CU928158_2_2641 or CU928158_2_3449 or CU928158_2_759 or CU928158_2_870
   KEGG R00238; MetaNetX MNXR95194

3. (R)-3-Hydroxybutanoyl-CoA:NADP+ oxidoreductase, EC 1.1.1.36
   H+ + NADPH + Acetoacetyl-CoA => NADP + (R)-3-Hydroxybutanoyl-CoA  (cytosol)
   Genes: CU928158_2_1735 or CU928158_2_3448 or CU928158_2_760
   KEGG R01977; MetaNetX MNXR107256

4. (3R)-3-Hydroxybutanoyl-CoA hydro-lyase, EC 4.2.1.55
   (R)-3-Hydroxybutanoyl-CoA <=> H2O + Crotonyl-CoA  (cytosol)
   Genes: CU928158_2_1516 or CU928158_2_4032
   KEGG R03027; MetaNetX MNXR107898

5. (S)-3-Hydroxybutanoyl-CoA hydro-lyase, EC 4.2.1.55
   (S)-3-Hydroxybutyryl-CoA <=> H2O + Crotonyl-CoA  (cytosol)
   Genes: CU928158_2_1516 or CU928158_2_4032
   KEGG R03026; MetaNetX MNXR97883

6. rxn03874, EC 4.2.1.55
   H2O + H+ + Crotonyl-CoA <=> 3-Hydroxybutanoyl-CoA  (cytosol)
   Genes: CU928158_2_1516 or CU928158_2_4032
   KEGG R05595; MetaNetX MNXR109706

7. 3-Hydroxybutyryl-CoA-hydratase, EC 4.2.1.55
   H2O + H+ + Crotonyl-CoA <=> 3-Hydroxybutyryl-CoA  (cytosol)
   Genes: CU928158_2_1508 or CU928158_2_1509 or CU928158_2_1516 or CU928158_2_4031 or CU928158_2_4032
   KEGG R03027; MetaNetX MNXR107898

8. (S)-3-Hydroxybutanoyl-CoA:NADP+ oxidoreductase, EC 1.1.1.36
   2 H+ + NADPH + Acetoacetyl-CoA => NADP + 3-Hydroxybutanoyl-CoA  (cytosol)
   Genes: CU928158_2_1507 or CU928158_2_1735 or CU928158_2_3448 or CU928158_2_760
   KEGG R05576; MetaNetX MNXR109694

9. 3_Hydroxybutyryl_CoA_reductase, EC 1.1.1.36
   NAD + M_3_Hydroxybutyryl_CoA <=> 2 H+ + NADH + Acetoacetyl-CoA  (cytosol)
   Genes: CU928158_2_1735 or CU928158_2_3448 or CU928158_2_760

10. acetyl-CoA:propanoyl-CoA 2-C-acetyltransferase, EC 2.3.1.16, 2.3.1.9
   Acetyl-CoA + Propionyl-CoA <=> CoA + 2-Methylacetoacetyl-CoA  (cytosol)
   Genes: CU928158_2_1505 or CU928158_2_1539 or CU928158_2_2641 or CU928158_2_3449 or CU928158_2_759 or CU928158_2_870
   KEGG R00927; MetaNetX MNXR95195

11. butanoyl-CoA:acetyl-CoA C-butanoyltransferase, EC 2.3.1.16, 2.3.1.9
   Acetyl-CoA + Butyryl-CoA <=> CoA + 3-Oxohexanoyl-CoA  (cytosol)
   Genes: CU928158_2_1505 or CU928158_2_1539 or CU928158_2_2641 or CU928158_2_3449 or CU928158_2_759 or CU928158_2_870
   KEGG R01177; MetaNetX MNXR95196

12. (3R)-3-Hydroxyacyl-CoA:NADP+ oxidoreductase, EC 1.1.1.36
   H+ + NADPH + 3-Oxohexanoyl-CoA <=> NADP + (R)-Hydroxyhexanoyl-CoA  (cytosol)
   Genes: CU928158_2_1735 or CU928158_2_3448 or CU928158_2_760

13. Octanoyl-CoA:acetyl-CoA C-acyltransferase, EC 2.3.1.16, 2.3.1.9
   Acetyl-CoA + Octanoyl-CoA <=> CoA + 3-Oxodecanoyl-CoA  (cytosol)
   Genes: CU928158_2_1505 or CU928158_2_1539 or CU928158_2_2641 or CU928158_2_3449 or CU928158_2_759 or CU928158_2_870
   KEGG R03778; MetaNetX MNXR95198

14. (3R)-3-Hydroxyacyl-CoA:NADP+ oxidoreductase, EC 1.1.1.36
   H+ + NADPH + 3-Oxodecanoyl-CoA <=> NADP + (R)-Hydroxydecanoyl-CoA  (cytosol)
   Genes: CU928158_2_1735 or CU928158_2_3448 or CU928158_2_760

15. myristoyl-CoA:acetylCoA C-myristoyltransferase, EC 2.3.1.16, 2.3.1.9
   Acetyl-CoA + Myristoyl-CoA <=> CoA + 3-Oxopalmitoyl-CoA  (cytosol)
   Genes: CU928158_2_1505 or CU928158_2_1539 or CU928158_2_2641 or CU928158_2_3449 or CU928158_2_759 or CU928158_2_870
   KEGG R03991; MetaNetX MNXR95203

16. Decanoyl-CoA:acetyl-CoA C-acyltransferase, EC 2.3.1.16, 2.3.1.9
   Acetyl-CoA + Decanoyl-CoA <=> CoA + 3-Oxododecanoyl-CoA  (cytosol)
   Genes: CU928158_2_1505 or CU928158_2_1539 or CU928158_2_2641 or CU928158_2_3449 or CU928158_2_759 or CU928158_2_870
   KEGG R04742; MetaNetX MNXR95200

17. (R)-Hydroxyacyl-CoA:NADP oxidoreductase, EC 1.1.1.36
   H+ + NADPH + 3-Oxododecanoyl-CoA <=> NADP + (R)-3-Hydroxydodecanoyl-CoA  (cytosol)
   Genes: CU928158_2_1735 or CU928158_2_3448 or CU928158_2_760

18. Hexanoyl-CoA:acetyl-CoA C-acyltransferase, EC 2.3.1.16, 2.3.1.9
   Acetyl-CoA + Hexanoyl-CoA <=> CoA + 3-Oxooctanoyl-CoA  (cytosol)
   Genes: CU928158_2_1505 or CU928158_2_1539 or CU928158_2_2641 or CU928158_2_3449 or CU928158_2_759 or CU928158_2_870
   KEGG R04747; MetaNetX MNXR109092

19. (3R)-3-Hydroxyacyl-CoA:NADP+ oxidoreductase, EC 1.1.1.36
   H+ + NADPH + 3-Oxooctanoyl-CoA <=> NADP + (R)-Hydroxyoctanoyl-CoA  (cytosol)
   Genes: CU928158_2_1735 or CU928158_2_3448 or CU928158_2_760

20. rxn03796, EC 2.3.1.16, 2.3.1.9
   CoA + Benzoyl acetyl-CoA <=> H+ + Acetyl-CoA + Benzoyl-CoA  (cytosol)
   Genes: CU928158_2_1505 or CU928158_2_1539 or CU928158_2_2641 or CU928158_2_3449 or CU928158_2_759 or CU928158_2_870
   KEGG R05506; MetaNetX MNXR109642

21. Acyl-CoA:acetyl-CoA C-acyltransferase, EC 2.3.1.16, 2.3.1.9
   Acetyl-CoA + Acyl-CoA <=> CoA + 3-Oxoacyl-CoA  (cytosol)
   Genes: CU928158_2_1505 or CU928158_2_1539 or CU928158_2_2641 or CU928158_2_3449 or CU928158_2_759 or CU928158_2_870
   KEGG R00391; MetaNetX MNXR100928

22. (3R)-3-Hydroxyacyl-CoA:NADP+ oxidoreductase, EC 1.1.1.36
   NADP + (R)-3-Hydroxyacyl-CoA <=> H+ + NADPH + 3-Oxoacyl-CoA  (cytosol)
   Genes: CU928158_2_3448 or CU928158_2_760
   KEGG R01779; MetaNetX MNXR107165

23. Lauroyl-CoA:acetyl-CoA C-acyltransferase, EC 2.3.1.16, 2.3.1.9
   Acetyl-CoA + Lauroyl-CoA <=> CoA + 3-Oxotetradecanoyl-CoA  (cytosol)
   Genes: CU928158_2_1505 or CU928158_2_1539 or CU928158_2_2641 or CU928158_2_3449 or CU928158_2_759 or CU928158_2_870
   KEGG R03858; MetaNetX MNXR95201

24. (3R)-3-Hydroxyacyl-CoA:NADP+ oxidoreductase, EC 1.1.1.36
   H+ + NADPH + 3-Oxotetradecanoyl-CoA <=> NADP + (R)-3-hydroxytetradecanoyl-coa  (cytosol)
   Genes: CU928158_2_1735 or CU928158_2_3448 or CU928158_2_760

25. rxn07681, EC 2.3.1.16, 2.3.1.9
   Acetyl-CoA + OPC6-CoA <=> CoA + 3-Oxo-OPC8-CoA  (cytosol)
   Genes: CU928158_2_1505 or CU928158_2_1539 or CU928158_2_2641 or CU928158_2_3449 or CU928158_2_759 or CU928158_2_870
   KEGG R07891; MetaNetX MNXR111474

26. rxn07685, EC 2.3.1.16, 2.3.1.9
   Acetyl-CoA + OPC4-CoA <=> CoA + 3-Oxo-OPC6-CoA  (cytosol)
   Genes: CU928158_2_1505 or CU928158_2_1539 or CU928158_2_2641 or CU928158_2_3449 or CU928158_2_759 or CU928158_2_870
   KEGG R07895; MetaNetX MNXR111478

27. rxn07689, EC 2.3.1.16, 2.3.1.9
   Acetyl-CoA + (+)-7-Isojasmonic acid CoA <=> CoA + 3-Oxo-OPC4-CoA  (cytosol)
   Genes: CU928158_2_1505 or CU928158_2_1539 or CU928158_2_2641 or CU928158_2_3449 or CU928158_2_759 or CU928158_2_870
   KEGG R07899; MetaNetX MNXR111482

28. rxn07727, EC 2.3.1.16, 2.3.1.9
   Acetyl-CoA + (4Z,7Z,10Z,13Z,16Z,19Z)-Docosahexaenoyl-CoA <=> CoA + (6Z,9Z,12Z,15Z,18Z,21Z)-3-Oxotetracosahexa-6,9,12,15,18,21-enoyl-CoA  (cytosol)
   Genes: CU928158_2_1505 or CU928158_2_1539 or CU928158_2_2641 or CU928158_2_3449 or CU928158_2_759 or CU928158_2_870
   KEGG R07937; MetaNetX MNXR111520

29. rxn07743, EC 2.3.1.16, 2.3.1.9
   Acetyl-CoA + (4Z,7Z,10Z,13Z,16Z)-Docosapentaenoyl-CoA <=> CoA + (6Z,9Z,12Z,15Z,18Z)-3-Oxotetracosapenta-6,9,12,15,18-enoyl-CoA  (cytosol)
   Genes: CU928158_2_1505 or CU928158_2_1539 or CU928158_2_2641 or CU928158_2_3449 or CU928158_2_759 or CU928158_2_870
   KEGG R07953; MetaNetX MNXR111536

30. 7-methyl-3-oxo-6-octenoyl-CoA:acetyl-CoA C-acyltransferase, EC 2.3.1.16, 2.3.1.9
   CoA + 7-Methyl-3-oxo-6-octenoyl-CoA <=> Acetyl-CoA + 5-Methylhex-4-enoyl-CoA  (cytosol)
   Genes: CU928158_2_1505 or CU928158_2_1539 or CU928158_2_2641 or CU928158_2_3449 or CU928158_2_759 or CU928158_2_870
   KEGG R08091; MetaNetX MNXR111670

31. 3-methylcrotonyl-CoA:acetyl-CoA C-acyltransferase, EC 2.3.1.16, 2.3.1.9
   CoA + 5-Methyl-3-oxo-4-hexenoyl-CoA <=> H+ + Acetyl-CoA + Dimethylacryloyl-CoA  (cytosol)
   Genes: CU928158_2_1505 or CU928158_2_1539 or CU928158_2_2641 or CU928158_2_3449 or CU928158_2_759 or CU928158_2_870
   KEGG R08095; MetaNetX MNXR111674

32. acetyl-CoA C-acyltransferase, putative / 3-ketoacyl-CoA thiolase, putative, EC 2.3.1.16, 2.3.1.9
   CoA + 3alpha,7alpha-Dihydroxy-5beta-24-oxocholestanoyl-CoA => Propionyl-CoA + Chenodeoxyglycocholoyl-CoA  (cytosol)
   Genes: CU928158_2_1505 or CU928158_2_1539 or CU928158_2_2641 or CU928158_2_3449 or CU928158_2_759 or CU928158_2_870

33. 3-ketoacyl-CoA thiolase, EC 2.3.1.16, 2.3.1.9
   CoA + 3-Oxostearoyl-CoA => H+ + Acetyl-CoA + Palmitoyl-CoA  (cytosol)
   Genes: CU928158_2_1505 or CU928158_2_1539 or CU928158_2_2641 or CU928158_2_3449 or CU928158_2_759 or CU928158_2_870

Subsystem: PWY-8425